output_orthofinder_from_ec042 (PaulineGHG/aucomana): Reactions with no subsystem (part 2 of 3)
Organism: an organism or community that the file does not name
481 reactions and 605 genes.

166. GDP-mannose mannosyl hydrolase)
   GDP-α-D-mannose + H2O => D-mannose + H+ + GDP  (cytosol)
   Genes: SF2114

167. methionyl-tRNA formyltransferase
   an N10-formyltetrahydrofolate + an L-methionyl-[initiator tRNAMet] => a tetrahydrofolate + an N-formyl-L-methionyl-[initiator tRNAmet] + H+  (cytosol)
   Genes: SF3319

168. hydrogenase-4
   2 H+ + 2 e- => H2  (cytosol)
   Genes: (SF2527) or (SF2524) or (SF2532) or (SF2528) or (SF2740) or (SF2529) or (SF2534) or (SF2530) or (SF2526) or (SF2533) or (SF2739)

169. putative N-acylglucosamine 2-epimerase
   an N-acyl-D-glucosamine <=> an N-acyl-D-mannosamine  (cytosol)
   Genes: SF3952

170. putative N-acetylmannosamine kinase
   an N-acyl-D-mannosamine + ATP <=> an N-acyl-α-D-mannosamine 6-phosphate + ADP + H+  (cytosol)
   Genes: SF3258

171. putative NADPH-dependent FMN reductase
   2 H+ + riboflavin + NADPH => reduced riboflavin + NADP+  (cytosol)
   Genes: (SF3747) or (SF1010)

172. nucleoside triphosphate pyrophosphohydrolase
   a nucleoside triphosphate + H2O => a nucleoside 5'-monophosphate + diphosphate + H+  (cytosol)
   Genes: SF2796

173. fumarate hydratase class I, aerobic
   enol-oxaloacetate => oxaloacetate  (cytosol)
   Genes: SF1635

174. peptidyl-prolyl cis-trans isomerase C
   a [protein]-L-proline (ω = 180) <=> a [protein]-L-proline (ω = 0)  (cytosol)
   Genes: (SF3850) or (SF3365) or (SF0381) or (SF3367) or (SF0456) or (SF4279) or (SF0025 and SF0024) or (SF3382) or (SF0050) or (SF0386)

175. phosphoserine phosphatase
   L(or D)-O-phosphoserine + H2O + H+ => serine + phosphate  (cytosol)
   Genes: SF4420

176. pyrazinamidase/nicotinamidase
   pyrazinamide + H2O => ammonium + pyrazine-2-carboxylate  (cytosol)
   Genes: SF1455

177. quinone oxidoreductase
   H+ + NADPH + 2 a quinone => NADP+ + 2 a semiquinone  (cytosol)
   Genes: SF4153

178. oxygen-insensitive NADPH nitroreductase
   a C-nitro compound + 2 NADPH + 2 H+ => a hydroxylamino group-containing compound + 2 NADP+ + H2O  (cytosol)
   Genes: SF0805

179. ribonucleoside-diphosphate reductase 1
   a reduced thioredoxin + a ribonucleoside diphosphate => a 2'-deoxyribonucleoside 5'-diphosphate + an oxidized thioredoxin + H2O  (cytosol)
   Genes: (SF2317) or (SF2704) or (SF2316) or (SF2703)

180. pyrimidine-specific ribonucleoside hydrolase (cytidine/uridine-specific hydrolase)
   a pyrimidine nucleoside + H2O + H+ => a pyrimidine base + D-ribofuranose  (cytosol)
   Genes: SF2247

181. ribulokinase
   ATP + ribulose <=> ADP + L(or D)-ribulose 5-phosphate + H+  (cytosol)
   Genes: SF0058

182. RNA 3'-terminal phosphate cyclase
   an [RNA]-3'-ribonucleoside-3'-phosphate + ATP => an [RNA]-3'-ribonucleoside-2',3'-cyclophosphate + diphosphate + AMP  (cytosol)
   Genes: SF3442

183. uroporphyrinogen decarboxylase
   uroporphyrinogen-I + 4 H+ => coproporphyrinogen I + 4 CO2  (cytosol)
   Genes: SF4069

184. holo-[acyl-carrier-protein] synthase
   an apo-AsbD acyl-carrier protein + coenzyme A <=> adenosine 3',5'-bisphosphate + a holo-[AsbD acyl-carrier protein] + H+  (cytosol)
   Genes: SF2625

185. holo-[acyl-carrier-protein] synthase
   an apo-[VibB aryl-carrier protein] + coenzyme A <=> a holo-[VibB aryl-carrier protein] + adenosine 3',5'-bisphosphate + H+  (cytosol)
   Genes: SF2625

186. enterobactin synthetase component E [includes: 2,3-dihydroxybenzoate-AMP ligase; S-dihydroxybenzoyltransferase]
   2,3-dihydroxybenzoate + a holo-[VibB aryl-carrier protein] + ATP => a 2,3-dihydroxybenzoyl-[VibB] + AMP + diphosphate  (cytosol)
   Genes: SF0508

187. ADP compounds hydrolase
   ADP-α-D-glucose + H2O <=> AMP + α-D-glucopyranose 1-phosphate + 2 H+  (cytosol)
   Genes: SF3415

188. dihydroneopterin aldolase
   7,8-dihydromonapterin => glycolaldehyde + 6-(hydroxymethyl)-7,8-dihydropterin  (cytosol)
   Genes: SF3099

189. inositol-1-monophosphatase
   a myo-inositol monophosphate + H2O => myo-inositol + phosphate  (cytosol)
   Genes: SF2580

190. inositol-1-monophosphatase
   1D-myo-inositol 5-monophosphate + H2O => myo-inositol + phosphate  (cytosol)
   Genes: SF2580

191. inositol-1-monophosphatase
   1D-myo-inositol 6-monophosphate + H2O => myo-inositol + phosphate  (cytosol)
   Genes: SF2580

192. ubiquinone/menaquinone biosynthesis methyltransferase
   S-adenosyl-L-methionine + a 2-demethylmenaquinol => a menaquinol + S-adenosyl-L-homocysteine + H+  (cytosol)
   Genes: SF3911

193. cytochrome bd-II oxidase
   2 a menaquinol [cytosol] + 4 H+ [cytosol] + dioxygen [cytosol] => 2 a menaquinone [cytosol] + 4 H+ [extracellular] + 2 H2O [cytosol]
   Genes: (SF0980) or (SF0981)

194. NADH-quinone oxidoreductase
   a menaquinone + NADH + H+ => a menaquinol + NAD+  (cytosol)
   Genes: (SF2364) or (SF2360) or (SF2361) or (SF2354) or (SF2363) or (SF2357) or (SF2356) or (SF2362) or (SF2358) or (SF2353) or (SF2359) or (SF2352) or (SF2355)

195. NADH-quinone oxidoreductase
   a menaquinone + NADH + H+ => a menaquinol + NAD+  (cytosol)
   Genes: (SF2364) or (SF2360) or (SF2361) or (SF2354) or (SF2363) or (SF2357) or (SF2356) or (SF2362) or (SF2358) or (SF2353) or (SF2359) or (SF2352) or (SF2355)

196. ATP-dependent RNA helicase
   wound RNA + ATP + H2O => an unwound RNA + ADP + phosphate + H+  (cytosol)
   Genes: (SF2638) or (SF3853) or (SF0747)

197. ATP-dependent DNA helicase
   H2O + a supercoiled duplex DNA + ATP => ADP + phosphate + H+ + 2 a single stranded DNA  (cytosol)
   Genes: (SF3900) or (SF3692) or (SF3891) or (SF3851)

198. exodeoxyribonuclease 7 large subunit
   a single stranded DNA + H2O => a ribonucleoside 5'-monophosphate + a single-stranded oligodeoxyribonucleotide  (cytosol)
   Genes: SF2555

199. Probable endonuclease IV
   a single stranded DNA + H2O => a 5'-phosphooligonucleotide  (cytosol)
   Genes: SF2244

200. putative prophage DNA primase
   a single stranded DNA + a ribonucleoside triphosphate => ssDNA/pppN(pN)n-1 hybrid + diphosphate  (cytosol)
   Genes: (SF1135) or (SF3107)

201. peptidoglycan transpeptidase (Gram-negative bacteria)
   2 a peptidoglycan dimer (meso-diaminopimelate containing) => a peptidoglycan with D,D cross-links (meso-diaminopimelate containing) + D-alanine  (cytosol)
   Genes: (SF0789) or (SF0649) or (SF3222)

202. putative chitobiose-phosphate hydrolase
   N,N'-diacetylchitobiose + H2O => N-acetyl-β-D-glucosaminyl-(1→4)-D-glucosamine + acetate  (cytosol)
   Genes: SF1495

203. ribosomal RNA large subunit methyltransferase A
   S-adenosyl-L-methionine + a guanine745 in 23S rRNA => an N1-methylguanine745 in 23S rRNA + S-adenosyl-L-homocysteine + H+  (cytosol)
   Genes: SF1404

204. ribosomal RNA small subunit methyltransferase C
   S-adenosyl-L-methionine + a guanine2445 in 23S rRNA => an N2-methylguanine2445 in 23S rRNA + S-adenosyl-L-homocysteine + H+  (cytosol)
   Genes: SF4402

205. ribosomal RNA small subunit methyltransferase C
   S-adenosyl-L-methionine + a guanine1207 in 16S rRNA => S-adenosyl-L-homocysteine + an N2-methylguanine1207 in 16S rRNA + H+  (cytosol)
   Genes: SF4402

206. 23S rRNA (guanosine-2'-O-)-methyltransferase
   S-adenosyl-L-methionine + guanosine2251 in 23S rRNA => 2-O-methylguanosine2251 in 23S rRNA + S-adenosyl-L-homocysteine + H+  (cytosol)
   Genes: SF4335

207. ribosomal RNA small subunit methyltransferase B
   S-adenosyl-L-methionine + a cytosine967 in 16S rRNA => a 5-methylcytosine967 in 16S rRNA + S-adenosyl-L-homocysteine + H+  (cytosol)
   Genes: SF3320

208. ribosomal RNA large subunit methyltransferase A
   S-adenosyl-L-methionine + a guanine748 in 23S rRNA => S-adenosyl-L-homocysteine + an N1-methylguanine748 in 23S rRNA + H+  (cytosol)
   Genes: SF1404

209. 23S rRNA (uracil-5-)-methyltransferase
   S-adenosyl-L-methionine + a uracil747 in 23S rRNA => a 5-methyluracil747 in 23S rRNA + S-adenosyl-L-homocysteine + H+  (cytosol)
   Genes: SF0813

210. 23s rRNA (uracil-5-)-methyltransferase
   S-adenosyl-L-methionine + a uracil1939 in 23S rRNA => a 5-methyluracil1939 in 23S rRNA + S-adenosyl-L-homocysteine + H+  (cytosol)
   Genes: SF2798

211. ribosomal RNA small subunit methyltransferase C
   S-adenosyl-L-methionine + a guanine1835 in 23S rRNA => S-adenosyl-L-homocysteine + an N2-methylguanine1835 in 23S rRNA + H+  (cytosol)
   Genes: SF4402

212. 3-demethylubiquinone-9 3-methyltransferase
   S-adenosyl-L-methionine + a 3-demethyubiquinol => an ubiquinol + S-adenosyl-L-homocysteine + H+  (cytosol)
   Genes: (SF2312) or (SF3911)

213. cytochrome o ubiquinol oxidase
   2 an ubiquinol [cytosol] + dioxygen [cytosol] + 8 H+ [cytosol] => 2 a ubiquinone [cytosol] + 8 H+ [extracellular] + 2 H2O [cytosol]
   Genes: SF0371

214. cytochrome b561 homolog
   2 superoxide [extracellular] + a ubiquinone [cytosol] + 2 H+ [cytosol] => 2 dioxygen [extracellular] + an ubiquinol [cytosol]
   Genes: SF1064

215. ribosomal small subunit pseudouridine synthase A
   a uridine516 in 16S rRNA => a 16S rRNA pseudouridine516  (cytosol)
   Genes: SF2270

216. ribosomal large subunit pseudouridine synthase F
   uridine2457 in 23S rRNA => a pseudouridine2457 in 23S rRNA  (cytosol)
   Genes: (SF4095) or (SF2653)

217. ribosomal large subunit pseudouridine synthase F
   a uridine2604 in 23S rRNA => a pseudouridine2604 in 23S rRNA  (cytosol)
   Genes: (SF4095) or (SF2653)

218. ribosomal large subunit pseudouridine synthase F
   uridine2605 in 23S rRNA => a pseudouridine2605 in 23S rRNA  (cytosol)
   Genes: (SF4095) or (SF2653)

219. ribosomal large subunit pseudouridine synthase F
   a 23S rRNA uridine1911/1915/1917 => a pseudouridine1911/1915/1917 in 23S rRNA  (cytosol)
   Genes: (SF4095) or (SF2653)

220. ribosomal large subunit pseudouridine synthase F
   uridine955/2504/2580 in 23S rRNA => a pseudouridine955/2504/2580 in 23S rRNA  (cytosol)
   Genes: (SF4095) or (SF1090) or (SF2653)

221. tRNA pseudouridine synthase C
   a uridine55 in tRNA => a pseudouridine55 in tRNA  (cytosol)
   Genes: SF2804

222. tRNA pseudouridine synthase C
   a uridine65 in tRNA => a pseudouridine65 in tRNA  (cytosol)
   Genes: SF2804

223. tRNA pseudouridine synthase C
   a uridine13 in tRNA => a pseudouridine13 in tRNA  (cytosol)
   Genes: SF2804

224. ribosomal large subunit pseudouridine synthase F
   a uridine32 in tRNA => a pseudouridine32 in tRNA  (cytosol)
   Genes: (SF2804) or (SF4095) or (SF2653)

225. alpha-galactosidase
   an α-D-galactoside + H2O => α-D-galactopyranose + a non galactosylated galactose acceptor  (cytosol)
   Genes: SF4104

226. tRNA (guanine-N(1)-)-methyltransferase
   S-adenosyl-L-methionine + a guanine37 in tRNA => an N1-methylguanine37 in tRNA + S-adenosyl-L-homocysteine + H+  (cytosol)
   Genes: SF2667

227. tRNA (guanine-N(1)-)-methyltransferase
   S-adenosyl-L-methionine + a guanine9 in tRNA => an N1-methylguanine9 in tRNA + S-adenosyl-L-homocysteine + H+  (cytosol)
   Genes: SF2667

228. L-asparaginyl-tRNAasn hydrolase
   an L-asparaginyl-[tRNAAsn] + H2O => L-asparagine + tRNAAsn + H+  (cytosol)
   Genes: (SF0182) or (SF1207)

229. putative amino acid racemase
   L-asparagine <=> D-asparagine  (cytosol)
   Genes: SF2941

230. 3-isopropylmalate dehydratase
   (2R,3S)-3-isopropylmalate <=> (2S)-2-isopropylmalate  (cytosol)
   Genes: (SF0066) or (SF0067)

231. phosphatidylglycerophosphatase B
   phosphatidylglycerolphosphate (1-oleoyl, 2-palmitoyl) + H2O => 1-oleoyl-2-palmitoyl-phosphatidylglycerol + phosphate  (cytosol)
   Genes: (SF1282) or (SF0355)

232. putative uroporphyrinogen-III C-methyltransferase
   2 S-adenosyl-L-methionine + uroporphyrinogen-III => 2 S-adenosyl-L-homocysteine + precorrin-2 + H+  (cytosol)
   Genes: (SF3875) or (SF3387)

233. alkanesulfonate monooxygenase
   isethionate + FMNH2 + dioxygen => glycolaldehyde + sulfite + H2O + FMN + 2 H+  (cytosol)
   Genes: SF0934

234. aldehyde-alcohol dehydrogenase [includes: alcohol dehydrogenase; acetaldehyde dehydrogenase [acetylating]]
   isobutanal + coenzyme A + NAD+ <=> isobutanoyl-CoA + NADH + H+  (cytosol)
   Genes: SF1240

235. sophorosyloxyfatty acid 6',6''-diacetate acetylesterase
   a sophorosyloxyfatty acid 6',6''-diacetate + H2O => a sophorosyloxyfatty acid O(6'')-acetate + acetate + H+  (cytosol)
   Genes: SF0421

236. acetyl esterase
   a sophorosyloxyfatty acid O(6'')-acetate + H2O => a sophorosyloxyfatty acid + acetate + H+  (cytosol)
   Genes: SF0421

237. aconitate hydratase 1 (citrate hydro-lyase 1)
   citrate <=> D-threo-isocitrate  (cytosol)
   Genes: (SF0892) or (SF1280) or (SF0115)

238. isocitrate dehydrogenase (NADP+)
   D-threo-isocitrate + NADP+ <=> oxalosuccinate + NADPH + H+  (cytosol)
   Genes: SF1155

239. isocitrate dehydrogenase [NADP]
   oxalosuccinate + H+ <=> 2-oxoglutarate + CO2  (cytosol)
   Genes: SF1155

240. bifunctional adenosylcobalamin biosynthesis protein [includes adenosylcobinamide kinase; adenosylcobinamide-phosphate guanylyltransferase]
   adenosylcobinamide + GTP => adenosyl-cobinamide phosphate + GDP + H+  (cytosol)
   Genes: SF2061

241. 2',3'-cyclic-nucleotide 2'-phosphodiesterase
   guanosine 2',3'-cyclic monophosphate + H2O => guanosine 3'-monophosphate + H+  (cytosol)
   Genes: SF4273

242. glycerophosphoryl diester phosphodiesterase
   glycerophosphoglycerol + H2O => glycerol + sn-glycerol 3-phosphate + H+  (cytosol)
   Genes: (SF2321) or (SF3466)

243. anaerobic glycerol-3-phosphate dehydrogenase
   sn-glycerol 3-phosphate + ubiquinone-8 => ubiquinol-8 + glycerone phosphate  (cytosol)
   Genes: (SF2323) or (SF3448) or (SF2324)

244. sn-glycerol 3-phosphate:ubiquinone oxidoreductase
   ubiquinone-6 + sn-glycerol 3-phosphate => ubiquinol-6 + glycerone phosphate  (cytosol)
   Genes: (SF2323) or (SF3448) or (SF2324)

245. 2',3'-cyclic-nucleotide 2'-phosphodiesterase
   uridine 2'3'-cyclic monophosphate + H2O => uridine 3'-monophosphate + H+  (cytosol)
   Genes: SF4273

246. 2',3'-cyclic-nucleotide 2'-phosphodiesterase
   cytidine 2',3'-cyclic monophosphate + H2O => cytidine-3'-monophosphate + H+  (cytosol)
   Genes: SF4273

247. 2',3'-cyclic-nucleotide 2'-phosphodiesterase
   adenosine 2',3'-cyclic monophosphate + H2O => adenosine 3'-monophosphate + H+  (cytosol)
   Genes: SF4273

248. pyruvate kinase I
   phosphoenolpyruvate + GDP + H+ => pyruvate + GTP  (cytosol)
   Genes: (SF1864) or (SF1705)

249. glycerophosphoryl diester phosphodiesterase
   glycerophosphoserine + H2O => sn-glycerol 3-phosphate + L-serine + H+  (cytosol)
   Genes: (SF2321) or (SF3466)

250. L-serine dehydratase 2 (L-serine deaminase 2)
   L-serine => ammonium + pyruvate  (cytosol)
   Genes: (SF1414) or (SF3152) or (SF2811)

251. enterobactin synthetase component F
   3 L-serine + 3 2,3-dihydroxybenzoate + 6 ATP => enterobactin + 6 AMP + 6 diphosphate + 3 H+  (cytosol)
   Genes: SF0498

252. enterochelin esterase (ferric enterobactin esterase)
   enterobactin + H2O => N-(2,3-dihydroxybenzoyl)-L-serine trimer + H+  (cytosol)
   Genes: SF0497

253. enterochelin esterase (ferric enterobactin esterase)
   N-(2,3-dihydroxybenzoyl)-L-serine trimer + H2O => N-(2,3-dihydroxybenzoyl)-L-serine dimer + N-(2,3-dihydroxybenzoyl)-L-serine + H+  (cytosol)
   Genes: SF0497

254. enterochelin esterase (ferric enterobactin esterase)
   N-(2,3-dihydroxybenzoyl)-L-serine dimer + H2O => 2 N-(2,3-dihydroxybenzoyl)-L-serine + H+  (cytosol)
   Genes: SF0497

255. enterobactin hydrolase
   enterobactin + 3 H2O => 3 H+ + 3 N-(2,3-dihydroxybenzoyl)-L-serine  (cytosol)
   Genes: SF0497

256. tryptophan synthase
   (1S,2R)-1-C-(indol-3-yl)glycerol 3-phosphate + L-serine => L-tryptophan + H2O + D-glyceraldehyde 3-phosphate  (cytosol)
   Genes: (SF1263) or (SF1264)

257. fructose-6-phosphate aldolase 2
   β-D-fructofuranose 6-phosphate <=> dihydroxyacetone + D-glyceraldehyde 3-phosphate  (cytosol)
   Genes: SF0775

258. tryptophanase
   L-tryptophan + H2O => indole + pyruvate + ammonium  (cytosol)
   Genes: SF3754

259. pyruvate kinase I
   phosphoenolpyruvate + dADP + H+ => pyruvate + dATP  (cytosol)
   Genes: (SF1864) or (SF1705)

260. dATP pyrophosphohydrolase
   dATP + H2O => dAMP + diphosphate + H+  (cytosol)
   Genes: SF1875

261. pyruvate kinase I
   phosphoenolpyruvate + dGDP + H+ => pyruvate + dGTP  (cytosol)
   Genes: (SF1864) or (SF1705)

262. deoxyguanosinetriphosphate triphosphohydrolase
   H2O + dGTP => triphosphate + H+ + 2'-deoxyguanosine  (cytosol)
   Genes: SF0152

263. L-threonine 3-dehydrogenase
   L-threonine + NAD+ => aminoacetone + CO2 + NADH  (cytosol)
   Genes: SF3656

264. probable N-acetylmuramoyl-L-alanine amidase
   N-acetyl-α-D-muramoyl-L-alanine(1-) + H2O => L-alanine + N-acetyl-D-muramate  (cytosol)
   Genes: (SF2488) or (SF2828) or (SF4324)

265. 5-amino-4-imidazolecarboxamide phosphoribosyltransferase
   5-amino-4-imidazolecarboxyamide + 5-phospho-α-D-ribose 1-diphosphate => 5-amino-1-(5-phospho-D-ribosyl)imidazole-4-carboxamide + diphosphate  (cytosol)
   Genes: SF0414

266. phosphoethanolamine transferase
   an L-1-phosphatidylethanolamine + lipid A-core oligosaccharide (E. coli K-12 core type with D-GlcNAc) + H+ => a 1,2-diacyl-sn-glycerol + lipid A-core-phosphoethanolamine (hep I)  (cytosol)
   Genes: SF3580

267. phosphoglycerol transferase I (phosphatidylglycerol--membrane-oligosaccharide glycerophosphotransferase)
   an osmoregulated periplasmic glucan + an L-1-phosphatidyl-sn-glycerol <=> a 1,2-diacyl-sn-glycerol + H+ + an osmoregulated periplasmic glucan with phosphoglycerol substituent  (cytosol)
   Genes: SF4390

268. phosphoglycerol transferase I (phosphatidylglycerol--membrane-oligosaccharide glycerophosphotransferase)
   an osmoregulated periplasmic glucan with phosphoglycerol substituent + an osmoregulated periplasmic glucan <=> an osmoregulated periplasmic glucan + an osmoregulated periplasmic glucan with phosphoglycerol substituent  (cytosol)
   Genes: SF4390

269. phosphoethanolamine transferase
   an L-1-phosphatidylethanolamine + lipid A-core oligosaccharide (E. coli K-12 core type with D-GlcNAc) + H+ => a 1,2-diacyl-sn-glycerol + lipid A-core-pyrophosphoethanolamine  (cytosol)
   Genes: SF3580

270. copper-transporting P-type ATPase
   Cu+ [cytosol] + ATP [cytosol] + H2O [cytosol] => Cu+ [extracellular] + ADP [cytosol] + phosphate [cytosol] + H+ [cytosol]
   Genes: SF0429

271. crotonobetainyl-CoA:carnitine CoA-transferase
   crotonobetainyl-CoA + L-carnitine <=> crotono-betaine + (R)-carnitinyl-CoA  (cytosol)
   Genes: SF0035

272. L-fucose isomerase
   D-altropyranose <=> keto-D-psicose  (cytosol)
   Genes: SF2816

273. protein methyltransferase hemk (protein-glutamine N methyltransferase)
   S-adenosyl-L-methionine + a [release factor]-L-glutamine => a [release factor]-N5-methyl-L-glutamine + S-adenosyl-L-homocysteine + H+  (cytosol)
   Genes: SF1215

274. N-acetylneuraminate lyase
   N-acetyl-β-neuraminate => N-acetyl-β-D-mannosamine + pyruvate  (cytosol)
   Genes: SF3261

275. N-acetyl-β-D-glucosamine 2-epimerase
   N-acetyl-β-D-mannosamine <=> N-acetyl-β-D-glucosamine  (cytosol)
   Genes: SF3952

276. alkanesulfonate monooxygenase
   3-(N-morpholino)propanesulfonate + FMNH2 + dioxygen => 3-(N-morpholino)propanal + sulfite + H2O + FMN + 2 H+  (cytosol)
   Genes: SF0934

277. NADP-dependent L-serine/L-allo-threonine dehydrogenase
   L-allo-threonine + NADP+ => L-2-amino-3-oxobutanoate + NADPH + H+  (cytosol)
   Genes: SF1556

278. NADP-dependent L-serine/L-allo-threonine dehydrogenase
   L-allo-threonine + NADP+ => aminoacetone + CO2 + NADPH  (cytosol)
   Genes: SF1556

279. holo-[acyl-carrier-protein] synthase
   an apo-[LYS2 L-2-aminoadipyl-carrier-protein] + coenzyme A => adenosine 3',5'-bisphosphate + a holo-[LYS2 L-2-aminoadipyl-carrier-protein] + H+  (cytosol)
   Genes: SF2625

280. probable N-acetylmuramoyl-L-alanine amidase
   a peptidoglycan dimer with pentapeptide stems (meso-diaminopimelate containing) + H2O => a peptidoglycan dimer with pentapeptide stem (meso-diaminopimelate containing) + L-alanyl-γ-D-glutamyl-meso-2,6-diaminopimeloyl-D-alanyl-D-alanine  (cytosol)
   Genes: (SF2488) or (SF2828) or (SF4324)

281. phosphohistidine phosphatase
   a [protein]-Nτ-phospho-L-histidine + H2O => a [protein]-L-histidine + phosphate  (cytosol)
   Genes: SF2418

282. two-component system sensor kinase
   a [protein]-L-histidine + ATP => a [protein]-N-phospho-L-histidine + ADP + H+  (cytosol)
   Genes: (SF3067) or (SF3990) or (SF0471) or (SF3939) or (SF2799) or (SF4111) or (SF1937) or (SF3250) or (SF4075)

283. phosphohistidine phosphatase
   a [protein]-N-phospho-L-histidine + H2O => a [protein]-L-histidine + phosphate  (cytosol)
   Genes: SF2418

284. 2,3-bisphosphoglycerate-dependent phosphoglycerate mutase
   a [protein]-L-histidine + 2,3-diphospho-D-glycerate <=> a [protein]-Nπ-phospho-L-histidine + 2/3-phospho-D-glycerate  (cytosol)
   Genes: (SF4427) or (SF0549) or (SF3651)

285. 2,3-bisphosphoglycerate-dependent phosphoglycerate mutase
   a [protein]-Nπ-phospho-L-histidine + 2/3-phospho-D-glycerate <=> a [protein]-L-histidine + 2,3-diphospho-D-glycerate  (cytosol)
   Genes: (SF3651) or (SF0549) or (SF4427)

286. 2,3-bisphosphoglycerate-dependent phosphoglycerate mutase
   a [protein]-Nπ-phospho-L-histidine + 2-phospho-D-glycerate <=> a [protein]-L-histidine + 2,3-diphospho-D-glycerate  (cytosol)
   Genes: (SF4427) or (SF0549) or (SF3651)

287. phosphohistidine phosphatase
   a [protein]-Nπ-phospho-L-histidine + H2O => a [protein]-L-histidine + phosphate  (cytosol)
   Genes: SF2418

288. membrane-bound lytic murein transglycosylase D precursor
   a mature peptidoglycan (meso-diaminopimelate containing) => a mature peptidoglycan strand (non-reducing terminus) + a mature peptidoglycan with (L-alanyl-γ-D-glutamyl-meso-2,6-diaminopimeloyl-D-alanine) tetrapeptide  (cytosol)
   Genes: (SF1186 and SF1183) or (SF2960) or (SF2605) or (SF2724) or (SF0197)

289. membrane-bound lytic murein transglycosylase D precursor
   a nascent peptidoglycan (meso-DAP containing) => a nascent peptidoglycan (meso-DAP containing) with GlcNAc terminus + a mature peptidoglycan with (L-alanyl-γ-D-glutamyl-meso-2,6-diaminopimeloyl-D-alanine) tetrapeptide  (cytosol)
   Genes: (SF1186 and SF1183) or (SF2960) or (SF2605) or (SF2724) or (SF0197)

290. alpha-galactosidase
   melibionate + H2O => α-D-galactopyranose + D-gluconate  (cytosol)
   Genes: SF4104

291. alpha-galactosidase
   p-nitrophenyl-α-D-galactopyranoside + H2O => Galactose + 4-nitrophenol + H+  (cytosol)
   Genes: SF4104

292. leucyl/phenylalanyl-tRNA-protein transferase
   an L-phenylalanyl-[tRNAPhe] + an N-terminal arginyl-[protein] => L-phenylalanyl-L-arginyl-[protein] + a tRNAPhe + H+  (cytosol)
   Genes: SF0844

293. leucyl/phenylalanyl-tRNA-protein transferase
   an L-phenylalanyl-[tRNAPhe] + an N-terminal L-lysyl-[protein] => L-phenylalanyl-L-lysyl-[protein] + a tRNAPhe + H+  (cytosol)
   Genes: SF0844

294. imidazole glycerol phosphate synthase
   phosphoribulosylformimino-AICAR-phosphate + ammonium => D-erythro-1-(imidazol-4-yl)-glycerol 3-phosphate + 5-amino-1-(5-phospho-D-ribosyl)imidazole-4-carboxamide + H2O + H+  (cytosol)
   Genes: (SF2085) or (SF2087)

295. blue copper oxidase precursor (copper efflux oxidase)
   2 2,6-dimethoxyphenol + dioxygen => 3,3',5,5'-tetramethoxydiphenoquinone + 2 H2O  (cytosol)
   Genes: SF0119

296. gamma-glutamyltranspeptidase
   γ-glutamyl-p-nitroanilide + glycyl-glycine => 4-nitroaniline + γ-L-glutamyl-glycylglycine  (cytosol)
   Genes: SF3464

297. 4-alpha-glucanotransferase
   a long-linear α-D-glucan + α-D-glucopyranose <=> 2 a short 1,4-α-D-glucan  (cytosol)
   Genes: SF3439

298. dihydrofolate reductase
   a folate + NADPH + H+ => a 7,8-dihydrofolate + NADP+  (cytosol)
   Genes: SF0045

299. formamidopyrimidine-DNA glycosylase
   a 7,8-dihydro-8-oxoguanine in DNA + H2O => 7,8-dihydro-8-oxoguanine + a 5'-phospho-[DNA] + a [DNA]-nucleotide-3'-phosphate + 4-oxo-2-pentenal + 2 H+  (cytosol)
   Genes: SF3674

300. riboflavin biosynthesis protein [includes: riboflavin kinase; FMN adenylyltransferase]
   roseoflavin + ATP => roseoflavin 5'-phosphate + ADP + H+  (cytosol)
   Genes: SF0021

301. riboflavin biosynthesis protein [includes: riboflavin kinase; FMN adenylyltransferase]
   roseoflavin 5'-phosphate + ATP + H+ => roseoflavin adenine dinucleotide + diphosphate  (cytosol)
   Genes: SF0021

302. exodeoxyribonuclease V
   a Chi-site containing double stranded DNA with a blunt end + ATP + H2O + a RecA DNA recombination and repair protein => a double stranded DNA with a RecA protein loaded 3' overhang + ADP + phosphate + H+  (cytosol)
   Genes: (SF2831) or (SF2830) or (SF2833)

303. dihydrofolate reductase
   7,8-dihydrofolate monoglutamate + NADPH + H+ => 5,6,7,8-tetrahydrofolate + NADP+  (cytosol)
   Genes: SF0045

304. D-cysteine desulfhydrase
   D-cysteine => hydrogen sulfide + 2-aminoprop-2-enoate  (cytosol)
   Genes: SF1962

305. enterobactin synthetase
   2,3-dihydroxybenzoate + a holo-[EntB aryl-carrier protein] + ATP => a 2,3-dihydroxybenzoyl-[EntB aryl-carrier protein] + AMP + diphosphate  (cytosol)
   Genes: (SF0508) or (SF0498)

306. enterobactin synthetase component E [includes: 2,3-dihydroxybenzoate-AMP ligase; S-dihydroxybenzoyltransferase]
   2,3-dihydroxybenzoate + an aryl-carrier protein + ATP => a 2,3-dihydroxybenzoyl-[aryl-carrier protein] + AMP + diphosphate  (cytosol)
   Genes: SF0508

307. enterobactin synthetase component E [includes: 2,3-dihydroxybenzoate-AMP ligase; S-dihydroxybenzoyltransferase]
   2,3-dihydroxybenzoate + a holo-[DhbB aryl-carrier protein] + ATP => a 2,3-dihydroxybenzoyl-[DhbB aryl-carrier protein] + AMP + diphosphate  (cytosol)
   Genes: SF0508

308. holo-[acyl-carrier-protein] synthase
   an apo [peptidyl-carrier protein] + coenzyme A => adenosine 3',5'-bisphosphate + a holo [peptidyl-carrier protein] + H+  (cytosol)
   Genes: SF2625

309. tRNA(Ile)-lysidine synthase
   a cytidine34 in tRNAIle2 + L-lysine + ATP => a lysidine34 in tRNAIle2 + AMP + diphosphate + 2 H+  (cytosol)
   Genes: SF0178

310. trimethylamine-N-oxide reductase precursor
   trimethylamine N-oxide + 2 a reduced TorC protein + 3 H+ => trimethylamine + 2 an oxidized TorC protein + H2O  (cytosol)
   Genes: SF1913

311. trimethylamine-N-oxide reductase precursor
   trimethylamine N-oxide + 2 a reduced TorY protein + 3 H+ => trimethylamine + 2 an oxidized TorY protein + H2O  (cytosol)
   Genes: SF1913

312. carbamate kinase
   carbamate + H2O + H+ <=> hydrogencarbonate + ammonium  (cytosol)
   Genes: SF0452

313. carbamate kinase
   ammonium + ATP + hydrogencarbonate <=> carbamoyl phosphate + ADP + H2O + H+  (cytosol)
   Genes: SF0452

314. hydrogenase maturation protein
   carbamoyl phosphate + ATP + H2O => diphosphate + (O-carbamoyl)adenylate + phosphate  (cytosol)
   Genes: SF2735

315. hydrogenase maturation protein
   (O-carbamoyl)adenylate + a HypE hydrogenase maturation protein => a HypE hydrogenase maturation protein-S-carboxamide + AMP + H+  (cytosol)
   Genes: SF2735

316. hydrogenase isoenzymes formation protein
   a HypE hydrogenase maturation protein-S-carboxamide + ATP => a HypE hydrogenase maturation protein-S-cyanate + ADP + phosphate + H+  (cytosol)
   Genes: SF2747

317. HypF carbamoyltransferase
   carbamoyl phosphate + a [HypE hydrogenase maturation protein] C-terminal L-cysteine + ATP + H2O => a [HypE hydrogenase maturation protein] C-terminal S-carboxamidyl-L-cysteine + AMP + diphosphate + phosphate + H+  (cytosol)
   Genes: SF2735

318. evolved beta-galactosidase subunit alpha
   p-nitrophenyl-β-D-galactoside + H2O => 4-nitrophenol + Galactose + H+  (cytosol)
   Genes: SF3116

319. apolipoprotein N-acyltransferase
   an (S-diacyl-sn-glyceryl)-L-cysteinyl-[apolipoprotein] + an L-1-phosphatidylethanolamine => an N-acyl-(S-diacyl-sn-glyceryl)-L-cysteinyl-[lipoprotein] + a 2-acyl-1-lyso-phosphatidylethanolamine + H+  (cytosol)
   Genes: SF0625

320. ribonuclease I
   an [RNA] containing cytidine + H2O => an [RNA]-3'-cytidine-3'-phosphate + a 5'-hydroxy-ribonucleotide-3'-[RNA] + H+  (cytosol)
   Genes: SF0529

321. ribonuclease I
   an [RNA] containing uridine + H2O => an [RNA]-3'-uridine-3'-phosphate + a 5'-hydroxy-ribonucleotide-3'-[RNA] + H+  (cytosol)
   Genes: SF0529

322. ribonuclease I
   an [RNA] containing cytidine => an [RNA]-3'-cytidine-2',3'-cyclophosphate + a 5'-hydroxy-ribonucleotide-3'-[RNA]  (cytosol)
   Genes: SF0529

323. ribonuclease I
   an [RNA]-3'-cytidine-2',3'-cyclophosphate + H2O => an [RNA]-3'-cytidine-3'-phosphate + H+  (cytosol)
   Genes: SF0529

324. ribonuclease I
   an [RNA] containing uridine => an [RNA]-3'-uridine-2',3'-cyclophosphate + a 5'-hydroxy-ribonucleotide-3'-[RNA]  (cytosol)
   Genes: SF0529

325. ribonuclease I
   an [RNA]-3'-uridine-2',3'-cyclophosphate + H2O => an [RNA]-3'-uridine-3'-phosphate + H+  (cytosol)
   Genes: SF0529

326. arylsulfatase
   4-nitrocatecholsulfate + H2O => H+ + 4-nitrocatechol + sulfate  (cytosol)
   Genes: SF1726

327. quinate/shikimate dehydrogenase
   L-quinate + NAD+ => 3-dehydroquinate + NADH + H+  (cytosol)
   Genes: SF1722

328. glycerophosphoryl diester phosphodiesterase
   an sn-glycero-3-phospho-N-(acyl)ethanolamine + H2O => an N-acylethanolamine + sn-glycerol 3-phosphate + H+  (cytosol)
   Genes: (SF2321) or (SF3466)

329. 3-dehydroquinate synthase
   3-deoxy-D-arabino-heptulosonate 7-phosphate => 3-deoxy-D-arabino-heptulopyranuronate 7-phosphate  (cytosol)
   Genes: SF3407